One subsystem of filtered-Reactions.tbl (DriesClose/Validation-PaRMMoSaHN), a genome-scale metabolic model of an organism or community that the file does not name: 10 reactions and 5 genes.

1. acetyl-CoA:oxaloacetate C-acetyltransferase (thioester-hydrolysing), EC 2.3.3.3, 2.3.3.16, 2.3.3.1, 4.1.3.7
   H2O + Acetyl-CoA + Oxaloacetate -> H+ + CoA + Citrate  (cytosol)
   Genes: BCPNCO_05135
   KEGG R00351; MetaNetX MNXR96920

2. citrate hydroxymutase, EC 4.2.1.3, 4.2.1.4
   Citrate <-> Isocitrate  (cytosol)
   Genes: BCPNCO_05140
   KEGG R01324; MetaNetX MNXR95384

3. isocitrate hydro-lyase (cis-aconitate-forming), EC 4.2.1.3, 4.2.1.4
   Isocitrate <-> H2O + cis-Aconitate  (cytosol)
   Genes: BCPNCO_05140
   KEGG R01900; MetaNetX MNXR95387

4. citrate hydro-lyase (cis-aconitate-forming), EC 4.2.1.3, 4.2.1.4
   Citrate <-> H2O + cis-Aconitate  (cytosol)
   Genes: BCPNCO_05140
   KEGG R01325; MetaNetX MNXR95386

5. isocitrate hydro-lyase (cis-aconitate-forming), EC 4.2.1.3, 4.2.1.4
   D-threo-Isocitric acid <-> H2O + cis-Aconitate  (cytosol)
   Genes: BCPNCO_05140

6. isocitrate hydro-lyase (cis-aconitate-forming), EC 4.2.1.3, 4.2.1.4
   D-erythro-Isocitric acid <-> H2O + cis-Aconitate  (cytosol)
   Genes: BCPNCO_05140

7. citrate hydroxymutase, EC 4.2.1.3, 4.2.1.4
   Citrate <-> D-threo-Isocitric acid  (cytosol)
   Genes: BCPNCO_05140

8. citrate hydroxymutase, EC 4.2.1.3, 4.2.1.4
   Citrate <-> D-erythro-Isocitric acid  (cytosol)
   Genes: BCPNCO_05140

9. Succinate-semialdehyde:NADP+ oxidoreductase, EC 1.2.1.79
   H2O + NADP + 4-Oxobutanoate -> 2 H+ + NADPH + Succinate  (cytosol)
   Genes: BCPNCO_18690
   KEGG R00714; MetaNetX MNXR104541

10. (S)-malate hydro-lyase (fumarate-forming), EC 4.2.1.2
   L-Malate <-> H2O + Fumarate  (cytosol)
   Genes: BCPNCO_01520 or BCPNCO_08550
   KEGG R01082; MetaNetX MNXR99705

Subsystem: TCA cycle IV (2-oxoglutarate decarboxylase)